One subsystem of Nostoc-punctiforme (paromita98/RECONSTRUCTION-OF-GENOME-SCALE-METABOLIC-MODEL), a genome-scale metabolic model of Nostoc punctiforme: 3 reactions.

1. 2-dehydro-3-deoxy-D-galactonate-6-phosphate D-glyceraldehyde-3-phosphate-lyase (pyruvate-forming), EC 4.1.2.55, 4.1.2.14
   2-Dehydro-3-deoxy-D-galactonate 6-phosphate <=> Pyruvate + Glyceraldehyde3-phosphate  (cytosol)

2. 2-dehydro-3-deoxy-D-gluconate-6-phosphate D-glyceraldehyde-3-phosphate-lyase, EC 4.1.2.55, 4.1.2.14
   2-Keto-3-deoxy-6-phosphogluconate <=> Pyruvate + Glyceraldehyde3-phosphate  (cytosol)

3. D-4-Hydroxy-2-oxoglutarate glyoxylate-lyase, EC 4.1.2.55, 4.1.2.14
   (2R)-2-hydroxy-4-oxopentanedioate <=> Pyruvate + Glyoxalate  (cytosol)

Subsystem: D-glucosaminate degradation